One subsystem of Lactobacillus acidophilus CIRM-BIA 445 (Tjmoutinho/Lactobacillus), a genome-scale metabolic model of Lactobacillus acidophilus: 4 reactions and 4 genes.
The model file names no subsystems; reactions are grouped by the subsystem or pathway that their identifiers have in BiGG, VMH, KEGG or MetaCyc, so a group may be only a fragment of its pathway.

1. Glycolate:NADP+ oxidoreductase, EC 1.1.1.26, 1.1.1.79
   NADP + Glycolate <=> NADPH + Glyoxalate + H+  (cytosol)
   Genes: 1226678_._3_._peg_._720 and 1226678_._3_._peg_._720

2. Glycolate:NAD+ oxidoreductase, EC 1.1.1.26, 1.1.1.29, 1.1.99.14
   NAD + Glycolate <=> NADH + Glyoxalate + H+  (cytosol)
   Genes: (1226678_._3_._peg_._720 and 1226678_._3_._peg_._720) or 1226678_._3_._peg_._720

3. glycine synthase, EC 1.4.4.2, 1.8.1.4, 2.1.2.10
   NAD + Glycine + Tetrahydrofolate <=> NADH + CO2 + NH3 + 5-10-Methylenetetrahydrofolate  (cytosol)
   Genes: 1226678_._3_._peg_._1337

4. hydroxypyruvate carboxy-lyase (glycolaldehyde-forming), EC 4.1.1.40
   H+ + Hydroxypyruvate <=> CO2 + Glycolaldehyde  (cytosol)
   Genes: 1226678_._3_._peg_._1391 or 1226678_._3_._peg_._276

Genes: 1226678_._3_._peg_._720, 1226678_._3_._peg_._1337, 1226678_._3_._peg_._1391, 1226678_._3_._peg_._276

Subsystem: Glyoxylate and dicarboxylate metabolism